GCF_964243945.1 (pascalaldo/bigg_models_data): Transport, extracellular
Organism: an organism or community that the file does not name
28 reactions and 51 genes.
The model file names no subsystems; reactions are grouped by the subsystem or pathway that their identifiers have in BiGG, VMH, KEGG or MetaCyc, so a group may be only a fragment of its pathway.

1. Acetaldehyde reversible transport (ACALDt)
   Acetaldehyde [extracellular space] <=> Acetaldehyde [cytosol]
   Genes: none (spontaneous)

2. N-acetyl-D-mannosamine transport via PTS (ACMANApts)
   N-Acetyl-D-mannosamine [extracellular space] + Phosphoenolpyruvate [cytosol] => N-Acetyl-D-mannosamine 6-phosphate [cytosol] + Pyruvate [cytosol]
   Genes: CLOINNGCF_964243945_11425 or (CLOINNGCF_964243945_01030 and CLOINNGCF_964243945_16095)

3. L alanine reversible transport via proton symport (ALAt2r)
   L-Alanine [extracellular space] + H+ [extracellular space] => L-Alanine [cytosol] + H+ [cytosol]
   Genes: CLOINNGCF_964243945_00585 or CLOINNGCF_964243945_09110

4. Alanine-Sodium symporter (ALAt4)
   L-Alanine [extracellular space] + Sodium [extracellular space] => L-Alanine [cytosol] + Sodium [cytosol]
   Genes: CLOINNGCF_964243945_00585 or CLOINNGCF_964243945_09110

5. Benzoate transport (diffusion) (BZt)
   Benzoate [extracellular space] <=> Benzoate [cytosol]
   Genes: none (spontaneous)

6. CO2 transporter via diffusion (CO2t)
   CO2 [extracellular space] <=> CO2 [cytosol]
   Genes: none (spontaneous)

7. Deoxyribose transport via ABC system (DRIBabc)
   ATP [cytosol] + Deoxyribose [extracellular space] + H2O [cytosol] => ADP [cytosol] + Deoxyribose [cytosol] + H+ [cytosol] + Phosphate [cytosol]
   Genes: CLOINNGCF_964243945_01630 and CLOINNGCF_964243945_02925

8. Iron  II  transport (FE2t)
   Fe2+ [extracellular space] => Fe2+ [cytosol]
   Genes: CLOINNGCF_964243945_00600 or CLOINNGCF_964243945_06530 or CLOINNGCF_964243945_11385 or CLOINNGCF_964243945_11390 or CLOINNGCF_964243945_11395 or CLOINNGCF_964243945_11785 or CLOINNGCF_964243945_11790 or CLOINNGCF_964243945_11910 or CLOINNGCF_964243945_18365

9. Fructose transport via PEP:Pyr PTS (f6p generating) (FRUpts2)
   D-Fructose [extracellular space] + Phosphoenolpyruvate [cytosol] => D-Fructose 6-phosphate [cytosol] + Pyruvate [cytosol]
   Genes: CLOINNGCF_964243945_05920 or (CLOINNGCF_964243945_01700 and CLOINNGCF_964243945_01705) or (CLOINNGCF_964243945_09450 and CLOINNGCF_964243945_09455) or (CLOINNGCF_964243945_04625 and CLOINNGCF_964243945_08885 and CLOINNGCF_964243945_10210) or (CLOINNGCF_964243945_06580 and CLOINNGCF_964243945_19330 and CLOINNGCF_964243945_19335) or (CLOINNGCF_964243945_06390 and CLOINNGCF_964243945_10465 and CLOINNGCF_964243945_13560 and CLOINNGCF_964243945_18760) or (CLOINNGCF_964243945_11110 and CLOINNGCF_964243945_13660 and CLOINNGCF_964243945_16290 and CLOINNGCF_964243945_22005) or (CLOINNGCF_964243945_11505 and CLOINNGCF_964243945_11515 and CLOINNGCF_964243945_11520 and CLOINNGCF_964243945_11525)

10. Glycine reversible transport via proton symport (GLYt2r)
   Glycine [extracellular space] + H+ [extracellular space] => Glycine [cytosol] + H+ [cytosol]
   Genes: CLOINNGCF_964243945_00585

11. Guanine transport (GUAt)
   Guanine [extracellular space] <=> Guanine [cytosol]
   Genes: CLOINNGCF_964243945_15400

12. Guanine reversible transport via proton symport (GUAt2r)
   Guanine [extracellular space] + H+ [extracellular space] => Guanine [cytosol] + H+ [cytosol]
   Genes: CLOINNGCF_964243945_00490

13. H2O transport via diffusion (H2Ot)
   H2O [extracellular space] <=> H2O [cytosol]
   Genes: none (spontaneous)

14. Hypoxanthine reversible transport via proton symport (HXANt2r)
   H+ [extracellular space] + Hypoxanthine [extracellular space] => H+ [cytosol] + Hypoxanthine [cytosol]
   Genes: CLOINNGCF_964243945_00490

15. Potassium reversible transport  via proton symport (Kt2r)
   H+ [extracellular space] + Potassium [extracellular space] => H+ [cytosol] + Potassium [cytosol]
   Genes: CLOINNGCF_964243945_14140

16. Maltose transport in via proton symport (MALTt2)
   H+ [extracellular space] + Maltose [extracellular space] => H+ [cytosol] + Maltose [cytosol]
   Genes: CLOINNGCF_964243945_07590

17. D mannose transport in via proton symport (MANt2)
   H+ [extracellular space] + D-Mannose [extracellular space] => H+ [cytosol] + D-Mannose [cytosol]
   Genes: CLOINNGCF_964243945_07590

18. Sodium proton antiporter  HNA is 11 (NAt3_1)
   H+ [extracellular space] + Sodium [cytosol] => H+ [cytosol] + Sodium [extracellular space]
   Genes: CLOINNGCF_964243945_04970

19. Ammonia reversible transport (NH4t)
   Ammonium [extracellular space] <=> Ammonium [cytosol]
   Genes: CLOINNGCF_964243945_03115

20. Heme transport (PHEMEt)
   Protoheme [extracellular space] <=> Protoheme [cytosol]
   Genes: CLOINNGCF_964243945_01475

21. Spermidine transport in via proton antiport (SPMDt3i)
   H+ [extracellular space] + Spermidine [cytosol] => H+ [cytosol] + Spermidine [extracellular space]
   Genes: CLOINNGCF_964243945_08370

22. Sucrose transport in via proton symport (SUCRt2)
   H+ [extracellular space] + Sucrose [extracellular space] => H+ [cytosol] + Sucrose [cytosol]
   Genes: CLOINNGCF_964243945_07590

23. Thymine reversible transport via facilated diffusion (THYMt)
   Thymine [extracellular space] <=> Thymine [cytosol]
   Genes: CLOINNGCF_964243945_15400

24. Uracil transport via facilated diffusion (URAt)
   Uracil [extracellular space] <=> Uracil [cytosol]
   Genes: CLOINNGCF_964243945_15400

25. D xylose reversible transport (XYLt)
   D-Xylose [extracellular space] <=> D-Xylose [cytosol]
   Genes: CLOINNGCF_964243945_05145 and CLOINNGCF_964243945_05150 and CLOINNGCF_964243945_11225 and CLOINNGCF_964243945_13725

Boundary reactions, cytosol, both ways: D-Aspartate.

Boundary reactions, extracellular space, both ways: Glycolate; Methanol.